Blautia hydrogenotrophica DSM 10507 (MGXlab/DNNGIOR): Pyruvate metabolism
Organism: Blautia hydrogenotrophica DSM 10507
19 reactions and 29 genes.

reaction | equation | compartment | EC | gene rule | PMID
AACGLYDH: aldehyde dehydrogenase (aminoacetaldehyde, nad[c]) | Aminoacetaldehyde + H2O + NAD+ ⇌ Glycine + 2 H+ + NADH | cytoplasm | - | 476272.5.peg.2040 or 476272.5.peg.2918 | -
ACALD: acetaldehyde dehydrogenase (acetylating) | acetaldehyde + CoA + NAD+ ⇌ Acetyl-CoA + H+ + NADH | cytoplasm | 1.2.1.10 | 476272.5.peg.1447 | -
ACCOACL: Acetyl-CoA:carbon-dioxide ligase (ADP-forming) | Acetyl-CoA + Carboxybiotin-carboxyl-carrier protein → Holocarboxylase (biotin covalent bound to Lys residue of apoC) + Malonyl-CoA | cytoplasm | - | (476272.5.peg.1542 and 476272.5.peg.306) or 476272.5.peg.306 | -
PTAr: phosphotransacetylase | Acetyl-CoA + phosphate ⇌ Acetyl phosphate + CoA | cytoplasm | 2.3.1.8 | 476272.5.peg.778 | -
ACKr: acetate kinase | acetate + ATP ⇌ Acetyl phosphate + ADP | cytoplasm | 2.7.2.1, 2.7.2.15 | 476272.5.peg.779 | -
ACYP_2: acylphosphatase (2) | Acetyl phosphate + H2O → acetate + H+ + phosphate | cytoplasm | 3.6.1.7 | 476272.5.peg.2068 | -
ALCD19: alcohol dehydrogenase (glycerol) | D-Glyceraldehyde + H+ + NADH ⇌ Glycerol + NAD+ | cytoplasm | 1.1.1.21, 1.1.1.72 | 476272.5.peg.1321 or 476272.5.peg.1447 or 476272.5.peg.17 or 476272.5.peg.1716 or 476272.5.peg.1880 or 476272.5.peg.1952 or 476272.5.peg.2099 or 476272.5.peg.3090 | -
ALCD4: alcohol dehydrogenase (butanol) | butanol + NAD+ ⇌ Butanal + H+ + NADH | cytoplasm | 1.1.1, 1.1.1.- | 476272.5.peg.2097 or 476272.5.peg.370 | -
DHAPT: Dihydroxyacetone phosphotransferase | glycerone + Phosphoenolpyruvate → Dihydroxyacetone phosphate + pyruvate | cytoplasm | 2.7.1.121 | 476272.5.peg.791 and 476272.5.peg.792 | -
MGSA: Methylglyoxal Synthase | Dihydroxyacetone phosphate → methylglyoxal + phosphate | cytoplasm | 4.2.3.3 | 476272.5.peg.1986 or 476272.5.peg.258 | -
LGTHL: Lactoylglutathione Lyase | Reduced glutathione + methylglyoxal → (R)-S-lactoylglutathionate(1-) | cytoplasm | 4.4.1.5 | 476272.5.peg.219 | -
LDH_D: D-Lactate Dehydrogenase | (R)-lactate + NAD+ ⇌ H+ + NADH + pyruvate | cytoplasm | 1.1.1.28 | 476272.5.peg.3316 | -
PFL: pyruvate formate lyase | CoA + pyruvate → Acetyl-CoA + Formate | cytoplasm | 2.3.1.54 | (476272.5.peg.2461 and 476272.5.peg.2463) or (476272.5.peg.3271 and 476272.5.peg.3273) | -
D_LACD: D-Lactate dehydrogenase irreversible | 2 Ferricytochrome c + (R)-lactate → 2 Ferrocytochrome C + 2 H+ + pyruvate | cytoplasm | - | 476272.5.peg.3316 | -
LDH_D2: D-lactate dehydrogenase | (R)-lactate + Ubiquinone-8 → pyruvate + Ubiquinol-8 | cytoplasm | - | 476272.5.peg.3316 | -
L_LACD: L-Lactate dehydrogenase, irreversible | 2 Ferricytochrome c + (S)-lactate → 2 Ferrocytochrome C + 2 H+ + pyruvate | cytoplasm | - | 476272.5.peg.2411 | -
L_LACD2: L-Lactate dehydrogenase (ubiquinone) | (S)-lactate + Ubiquinone-8 → pyruvate + Ubiquinol-8 | cytoplasm | 1.1.2.3 | 476272.5.peg.2411 | -
L_LACD3: L-Lactate dehydrogenase (menaquinone) | (S)-lactate + Menaquinone 8 → Menaquinol 8 + pyruvate | cytoplasm | 1.1.2.3 | 476272.5.peg.2411 | -
ME2: Malic Enzyme (NADP) | (S)-malate(2-) + NADP+ → CO2 + NADPH + pyruvate | cytoplasm | 1.1.1.40 | 476272.5.peg.2760 | -

Genes: 476272.5.peg.2040, 476272.5.peg.2918, 476272.5.peg.1447, 476272.5.peg.1542, 476272.5.peg.306, 476272.5.peg.779, 476272.5.peg.2068, 476272.5.peg.1321, 476272.5.peg.17, 476272.5.peg.1716, 476272.5.peg.1880, 476272.5.peg.1952, 476272.5.peg.2099, 476272.5.peg.3090, 476272.5.peg.2097, 476272.5.peg.370, 476272.5.peg.791, 476272.5.peg.792, 476272.5.peg.3316, 476272.5.peg.219, 476272.5.peg.2411, 476272.5.peg.2760, 476272.5.peg.1986, 476272.5.peg.258, 476272.5.peg.2461, 476272.5.peg.2463, 476272.5.peg.3271, 476272.5.peg.3273, 476272.5.peg.778